One subsystem of 487215.4 (emmamglass/PATHGENN), a genome-scale metabolic model of Streptococcus pyogenes Alab49: 75 reactions and 70 genes.
The model file names no subsystems; reactions are grouped by the subsystem or pathway that their identifiers have in BiGG, VMH, KEGG or MetaCyc, so a group may be only a fragment of its pathway.
Identifiers like stz:SPYALAB49_000393 are KEGG genes, often of other species, which seem to stand in for this genome's matching genes.

1. Adp-Ribose Pyrophosphatase, EC 3.6.1.-, 3.6.1.13, 3.6.1.21
   ADPribose + H2O => ribose-5-phosphate + AMP + 2 H+  (cytosol)
   Genes: stz:SPYALAB49_000393 or sula:BFU36_10370

2. Sulfate Adenylyltransferase, EC 2.7.7.4
   APS + PPi => Sulfate + ATP  (cytosol)
   Genes: bvl:BF3285c1_0489 or fer:FNB15_04195 or gao:A2G06_08380 or gur:Gura_3828 or rpe:RPE_1761

3. Adenylylsulfate Kinase, EC 2.7.1.25
   ATP + APS <=> 3-phosphoadenylylsulfate + ADP + H+  (cytosol)
   Genes: bvl:BF3285c1_0489 or fer:FNB15_04195 or gur:Gura_3828 or rpe:RPE_1761

4. Deoxyguanosine:orthophosphate ribosyltransferase, EC 2.4.2.1, 2.4.2.4
   Guanine + deoxyribose-1-phosphate => Deoxyguanosine + Phosphate  (cytosol)
   Genes: stz:SPYALAB49_000724 or stz:SPYALAB49_000726

5. Deoxyinosine:orthophosphate ribosyltransferase, EC 2.4.2.1, 2.4.2.4
   HYXN + deoxyribose-1-phosphate => Deoxyinosine + Phosphate  (cytosol)
   Genes: stz:SPYALAB49_000724 or stz:SPYALAB49_000726

6. ATP:carbamate phosphotransferase, EC 2.7.2.2
   ADP + 2 H+ + Carbamoylphosphate => ATP + CO2 + NH3  (cytosol)
   Genes: spy:SPy_1541

7. Adenylate Cyclase, Nucleus, EC 4.6.1.1
   ATP => cAMP + PPi + H+  (cytosol)
   Genes: dfl:DFE_0830 or lfs:HFV01_26090 or lfs:HFV01_24045 or lil:LA_4008 or aba:Acid345_2395 or bof:FQV39_14950 or ter:Tery_3412 or len:LEP3755_10520

8. Guanylate Cyclase, Nucleus, EC 4.6.1.1, 4.6.1.2
   GTP => cGMP + PPi + H+  (cytosol)
   Genes: dfl:DFE_0830 or lfs:HFV01_26090 or lfs:HFV01_24045 or lil:LA_4008 or aba:Acid345_2395 or bof:FQV39_14950 or ter:Tery_3412 or len:LEP3755_10520

9. 5'-Nucleotidase, EC 3.1.3.5
   H2O + AMP => Phosphate + Adenosine  (cytosol)
   Genes: paee:R70331_06225 or bcir:C2I06_22655 or bih:BIP78_1623 or spg:SpyM3_0591

10. Purine Nucleoside Phosphorylase, EC 2.4.2.1
   Adenosine + Phosphate <=> Adenine + Ribose 1-phosphate  (cytosol)
   Genes: stz:SPYALAB49_000724 or stz:SPYALAB49_000726

11. Deoxyadenosine:orthophosphate ribosyltransferase, EC 2.4.2.1
   Adenine + deoxyribose-1-phosphate => Deoxyadenosine + Phosphate  (cytosol)
   Genes: stz:SPYALAB49_000724 or stz:SPYALAB49_000726

12. ATP:deoxyadenosine 5'-phosphotransferase, EC 2.7.1.76
   ATP + Deoxyadenosine <=> ADP + H+ + dAMP  (cytosol)
   Genes: ldb:Ldb2196

13. 2'-Deoxyadenosine 5'-monophosphate phosphohydrolase, EC 3.1.3.5
   dAMP + H2O => Phosphate + Deoxyadenosine  (cytosol)
   Genes: paee:R70331_06225 or bcir:C2I06_22655 or bih:BIP78_1623 or spg:SpyM3_0591

14. Atp:Damp Phosphotransferase, EC 2.7.4.11, 2.7.4.3
   ATP + H+ + dAMP <=> ADP + dADP  (cytosol)
   Genes: spg:SpyM3_0061

15. 2'-Deoxyadenosine 5'-diphosphate:oxidized-thioredoxin, EC 1.17.4.1
   ADP + trdrd <=> dADP + H2O + trdox  (cytosol)
   Genes: spb:M28_Spy0334 or jpo:G7058_09485 or spb:M28_Spy1116 or abi:Aboo_1160 or spg:SpyM3_0303 or spm:spyM18_1389

16. dATP:pyruvate 2-O-phosphotransferase, EC 2.7.1.40
   Phosphoenolpyruvate + H+ + dADP <=> Pyruvate + dATP  (cytosol)
   Genes: spy:SPy_1282

17. GTP:pyruvate 2-O-phosphotransferase, EC 2.7.1.40
   GDP + Phosphoenolpyruvate + H+ <=> Pyruvate + GTP  (cytosol)
   Genes: spy:SPy_1282

18. dATP:pyruvate O2-phosphotransferase, EC 2.7.1.40
   Phosphoenolpyruvate + H+ + dGDP <=> Pyruvate + dGTP  (cytosol)
   Genes: spy:SPy_1282

19. 2'-Deoxyguanosine 5'-Triphosphate:Oxydized-Thioredoxin 2'-Oxidoreductase, EC 1.17.4.2
   GTP + trdrd <=> dGTP + H2O + trdox  (cytosol)
   Genes: cace:CACET_c36640

20. 2'-Deoxyguanosine 5'-triphosphate diphosphohydrolase, EC 3.6.1.-, 3.6.1.19
   H2O + dGTP => PPi + 2 H+ + dGMP  (cytosol)
   Genes: stz:SPYALAB49_000333 or ntr:B0W44_04475

21. 2'-Deoxyguanosine 5'-monophosphate phosphohydrolase, EC 3.1.3.5
   dGMP + H2O => Phosphate + Deoxyguanosine  (cytosol)
   Genes: paee:R70331_06225 or bcir:C2I06_22655 or bih:BIP78_1623 or spg:SpyM3_0591

22. Dgmp Phosphotransferase, EC 2.7.4.12, 2.7.4.8
   ATP + H+ + dGMP <=> ADP + dGDP  (cytosol)
   Genes: spm:spyM18_1642

23. 2'-Deoxyguanosine 5'-diphosphate:oxidized-thioredoxin, EC 1.17.4.1
   GDP + trdrd <=> dGDP + H2O + trdox  (cytosol)
   Genes: spb:M28_Spy0334 or jpo:G7058_09485 or spb:M28_Spy1116 or abi:Aboo_1160 or spg:SpyM3_0303 or spm:spyM18_1389

24. Dgdp Phosphotransferase, EC 2.7.4.6
   ATP + dGDP <=> ADP + dGTP  (cytosol)
   Genes: sds:SDEG_1223 or spg:SpyM3_0584

25. 2'-Deoxyadenosine 5'-Triphosphate:Oxydized-Thioredoxin 2'-Oxidoreductase, EC 1.17.4.2
   ATP + trdrd <=> dATP + H2O + trdox  (cytosol)
   Genes: cace:CACET_c36640

26. Dadp Phosphotransferase, EC 2.7.4.6
   ATP + dADP <=> ADP + dATP  (cytosol)
   Genes: sds:SDEG_1223 or spg:SpyM3_0584

27. ADENPRIBOSYLTRAN-RXN, EC 2.4.2.7, 2.4.2.8
   PRPP + Adenine => PPi + AMP + H+  (cytosol)
   Genes: spy:SPy_0927 or stz:SPYALAB49_000013 or syf:Synpcc7942_2454

28. Inosine:Phosphate Alpha-D-Ribosyltransferase, EC 2.4.2.1, 2.4.2.15
   HYXN + Ribose 1-phosphate => Inosine + Phosphate  (cytosol)
   Genes: stz:SPYALAB49_000724 or stz:SPYALAB49_000726

29. 5'-AMP nucleotidase, EC 3.1.3.5, 3.1.3.99
   H2O + IMP <=> Phosphate + Inosine  (cytosol)
   Genes: paee:R70331_06225 or bcir:C2I06_22655 or bih:BIP78_1623 or spg:SpyM3_0591

30. Xanthosine:Orthophosphate Ribosyltransferase, EC 2.4.2.-, 2.4.2.1
   XAN + Ribose 1-phosphate => Xanthosine + Phosphate  (cytosol)
   Genes: stz:SPYALAB49_000724 or stz:SPYALAB49_000726

31. Purine Nucleoside Phosphorylase, EC 2.4.2.1, 2.4.2.15
   Guanine + Ribose 1-phosphate => Guanosine + Phosphate  (cytosol)
   Genes: stz:SPYALAB49_000724 or stz:SPYALAB49_000726

32. 5'-AMP nucleotidase, EC 3.1.3.5
   GMP + H2O <=> Phosphate + Guanosine  (cytosol)
   Genes: paee:R70331_06225 or bcir:C2I06_22655 or bih:BIP78_1623 or spg:SpyM3_0591

33. 2',3'-Cyclic GMP 3'-nucleotidohydrolase, EC 3.1.4.16
   2',3'-Cyclic GMP + H2O <=> Gp + H+  (cytosol)
   Genes: bcir:C2I06_22655

34. 3'-nucleotidase (GMP), EC 3.1.3.6
   H2O + Gp => Phosphate + Guanosine  (cytosol)
   Genes: bcir:C2I06_22655

35. 2',3'-Cyclic AMP 3'-nucleotidohydrolase, EC 3.1.4.16
   2',3'-Cyclic AMP + H2O <=> 3'-AMP + H+  (cytosol)
   Genes: bcir:C2I06_22655

36. 3'-Adenosine monophosphate phosphohydrolase, EC 3.1.3.6
   H2O + 3'-AMP => Phosphate + Adenosine  (cytosol)
   Genes: bcir:C2I06_22655

37. Xmp:Pyrophosphate Phosphoribosyltransferase, EC 2.4.2.22, 2.4.2.8
   PRPP + XAN => PPi + H+ + XMP  (cytosol)
   Genes: pchi:PC41400_10305 or stz:SPYALAB49_000013 or spy:SPy_1136

38. IMP dehydrogenase, EC 1.1.1.205
   IMP + H2O + NAD <=> XMP + NADH + H+  (cytosol)
   Genes: hwa:HQ_2382A or spy:SPy_2206

39. Xanthosine 5'-Phosphate Phosphohydrolase, EC 3.1.3.5
   H2O + XMP => Phosphate + Xanthosine  (cytosol)
   Genes: paee:R70331_06225 or bcir:C2I06_22655 or bih:BIP78_1623 or spg:SpyM3_0591

40. Gmp Synthetase, EC 6.3.4.1, 6.3.5.2
   ATP + NH3 + XMP => PPi + AMP + 3 H+ + GMP  (cytosol)
   Genes: spg:SpyM3_0845

41. Inosine-5'-Phosphate:Nadp+ Oxidoreductase (Aminating), EC 1.6.6.8, 1.7.1.7
   NADPH + 2 H+ + GMP => NADP + NH3 + IMP  (cytosol)
   Genes: stz:SPYALAB49_000854

42. ADENYLOSUCCINATE-SYNTHASE-RXN, EC 6.3.4.4
   GTP + L-Aspartate + IMP => Phosphate + GDP + 2 H+ + Adenylosuccinate  (cytosol)
   Genes: soz:Spy49_0141

43. 6-N-(1,2-dicarboxyethyl)AMP AMP-lyase, EC 4.3.2.2
   Adenylosuccinate <=> AMP + Fumarate  (cytosol)
   Genes: stz:SPYALAB49_000063

44. 6-N-(1,2-Dicarboxyethyl)Amp Amp-Lyase, EC 4.3.2.2
   SAICAR <=> AICAR + Fumarate  (cytosol)
   Genes: stz:SPYALAB49_000063

45. 10-Formyltetrahydrofolate:5'-phosphoribosyl-5-amino-4-, EC 2.1.2.3
   10-Formyltetrahydrofolate + AICAR <=> FAICAR + Tetrahydrofolate  (cytosol)
   Genes: stz:SPYALAB49_000056

46. Phosphoribosylglycinamide Formyltransferase, EC 2.1.2.2
   10-Formyltetrahydrofolate + GAR <=> H+ + Tetrahydrofolate + N-Formyl-GAR  (cytosol)
   Genes: spm:spyM18_0029

47. Phosphoribosylformylglycinamidine Synthase, EC 6.3.5.3
   H2O + ATP + L-Glutamine + N-Formyl-GAR => ADP + Phosphate + L-Glutamate + H+ + 5'-Phosphoribosylformylglycinamidine  (cytosol)
   Genes: stz:SPYALAB49_000052

48. Phosphoribosylformylglycinamidine Cyclo-Ligase, EC 6.3.3.1
   5'-Phosphoribosylformylglycinamidine + ATP <=> AIR + ADP + Phosphate + H+  (cytosol)
   Genes: stz:SPYALAB49_000054 or bpro:PMF13cell1_05378

49. 5-Amino-1-(5-Phospho-D-Ribosyl)Imidazole:Carbon-Dioxide Ligase (Adp-Forming), EC 6.3.4.18
   ATP + H2CO3 + AIR => 5-phosphoribosyl-5-carboxyaminoimidazole + ADP + Phosphate + 2 H+  (cytosol)
   Genes: stz:SPYALAB49_000060

50. IMP 1,2-hydrolase (decyclizing), EC 2.1.2.3, 3.5.4.10
   FAICAR => H2O + IMP  (cytosol)
   Genes: stz:SPYALAB49_000056

51. Guanylate Kinase, EC 2.7.4.8
   ATP + H+ + GMP <=> ADP + GDP  (cytosol)
   Genes: spm:spyM18_1642

52. GMP synthase, EC 6.3.5.2
   H2O + ATP + L-Glutamine + XMP => PPi + AMP + L-Glutamate + 3 H+ + GMP  (cytosol)
   Genes: spg:SpyM3_0845

53. Diphosphate 5-Phospho-Alpha-D-Ribosyltransferase, EC 2.4.2.22, 2.4.2.7, 2.4.2.8
   PRPP + Guanine => PPi + H+ + GMP  (cytosol)
   Genes: pchi:PC41400_10305 or spy:SPy_0927 or stz:SPYALAB49_000013 or spy:SPy_1136 or syf:Synpcc7942_2454

54. Gtp Diphosphokinase, EC 2.7.6.5
   ATP + GTP <=> Guanosine 5'-triphosphate,3'-diphosphate + AMP + 2 H+  (cytosol)
   Genes: lai:LAC30SC_07970 or spy:SPy_1125 or stz:SPYALAB49_000705 or stz:SPYALAB49_001673

55. Guanosine-5'-Triphosphate,3'-Diphosphate Pyrophosphatase, EC 3.6.1.11, 3.6.1.40
   H2O + Guanosine 5'-triphosphate,3'-diphosphate => Phosphate + H+ + Guanosine 3',5'-bis(diphosphate)  (cytosol)
   Genes: tav:G4V39_10830

56. Guanosine-3',5'-bis(diphosphate) 3'-pyrophosphohydrolase, EC 3.1.7.2
   Guanosine 3',5'-bis(diphosphate) + H2O => PPi + GDP  (cytosol)
   Genes: stz:SPYALAB49_001673

57. 5-carboxyamino-1-(5-phospho-D-ribosyl)imidazole carboxymutase, EC 5.4.99.18
   5'-Phosphoribosyl-4-carboxy-5-aminoimidazole => 5-phosphoribosyl-5-carboxyaminoimidazole + H+  (cytosol)
   Genes: spy:SPy_0033

58. APS:ATP adenylyltransferase, EC 2.7.7.53
   ATP + APS => AppppA + Sulfate + H+  (cytosol)
   Genes: erd:G7062_09790 or cef:CE0265

59. ADP:ATP adenylyltransferase, EC 2.7.7.53
   ATP + ADP => Phosphate + H+ + AppppA  (cytosol)
   Genes: erd:G7062_09790 or cef:CE0265

60. XTP pyrophosphohydrolase, EC 3.6.1.-, 3.6.1.19, 3.6.1.66
   XTP + H2O => PPi + 2 H+ + XMP  (cytosol)
   Genes: stz:SPYALAB49_000333 or ntr:B0W44_04475

61. GTP diphosphohydrolase (diphosphate-forming), EC 3.6.1.19, 3.6.1.8
   H2O + GTP => PPi + 2 H+ + GMP  (cytosol)
   Genes: stz:SPYALAB49_000333 or ntr:B0W44_04475

62. 1-(5'-Phosphoribosyl)-5-Amino-4-Imidazolecarboxamide:Pyrophosphate Phosphoribosyltransferase, EC 2.4.2.7
   5-Amino-4-imidazolecarboxyamide + PRPP => AICAR + PPi + H+  (cytosol)
   Genes: spy:SPy_0927 or syf:Synpcc7942_2454

63. 3.6.4.9-RXN, EC 3.6.1.15, 3.6.1.3, 3.6.1.5
   H2O + ATP => ADP + Phosphate + H+  (cytosol)
   Genes: stz:SPYALAB49_001449 or salt:AO058_07370 or saf:SULAZ_1426 or asan:AWM72_03570

64. Hypoxanthine Phosphoribosyltransferase, EC 2.4.2.8
   PRPP + HYXN => PPi + H+ + IMP  (cytosol)
   Genes: stz:SPYALAB49_000013

65. Adenylokinase, EC 2.7.4.3
   ATP + AMP + H+ <=> 2 ADP  (cytosol)
   Genes: spg:SpyM3_0061

66. Glutamine Ribosylpyrophosphate 5-Phosphate Amidotransferase, EC 2.4.2.14
   H2O + L-Glutamine + PRPP => PPi + L-Glutamate + H+ + 5-Phosphoribosylamine  (cytosol)
   Genes: stz:SPYALAB49_000053

67. Phosphoribosylglycinamide Synthetase, EC 6.3.4.13
   5-Phosphoribosylamine + ATP + Glycine => ADP + Phosphate + H+ + GAR  (cytosol)
   Genes: stz:SPYALAB49_000058

68. Phosphoribosylaminoimidazole-Succinocarboxamide Synthetase, EC 6.3.2.6
   ATP + L-Aspartate + 5'-Phosphoribosyl-4-carboxy-5-aminoimidazole => ADP + Phosphate + 2 H+ + SAICAR  (cytosol)
   Genes: sps:SPs0020

69. ATP:IDP phosphotransferase, EC 2.7.4.6
   ATP + IDP <=> ADP + ITP  (cytosol)
   Genes: sds:SDEG_1223 or spg:SpyM3_0584

70. Inosine 5'-triphosphate pyrophosphohydrolase, EC 3.6.1.-, 3.6.1.19, 3.6.1.8
   ITP + H2O => PPi + 2 H+ + IMP  (cytosol)
   Genes: stz:SPYALAB49_000333 or ntr:B0W44_04475

71. ATP:ADP phosphatransferase
   =>
   Genes: sds:SDEG_1223 or spg:SpyM3_0584 Closed in the default model.

72. Gdp Phosphotransferase, EC 2.7.4.6
   ATP + GDP <=> ADP + GTP  (cytosol)
   Genes: sds:SDEG_1223 or spg:SpyM3_0584

73. Atp:Didp Phosphotransferase, EC 2.7.4.6
   dIDP + ATP <=> dITP + ADP  (cytosol)
   Genes: sds:SDEG_1223 or spg:SpyM3_0584

74. 2'-Deoxyinosine-5'-triphosphate pyrophosphohydrolase, EC 3.6.1.-, 3.6.1.19
   dITP + H2O => dIMP + PPi + 2 H+  (cytosol)
   Genes: stz:SPYALAB49_000333 or ntr:B0W44_04475

75. Urate,Nadh:Oxygen Oxidoreductase (5-Hydroxyisourate Forming), EC 1.14.13.113
   Urate + NADH + O2 + H+ => 5-Hydroxyisourate + H2O + NAD  (cytosol)
   Genes: kgy:EHF36_08190

Genes: stz:SPYALAB49_000393, sula:BFU36_10370, bvl:BF3285c1_0489, fer:FNB15_04195, gao:A2G06_08380, gur:Gura_3828, rpe:RPE_1761, stz:SPYALAB49_000724, stz:SPYALAB49_000726, hwa:HQ_2382A, spy:SPy_2206, stz:SPYALAB49_000054, bpro:PMF13cell1_05378, spy:SPy_1541, dfl:DFE_0830, lfs:HFV01_26090, lfs:HFV01_24045, lil:LA_4008, aba:Acid345_2395, bof:FQV39_14950, ter:Tery_3412, len:LEP3755_10520, paee:R70331_06225, bcir:C2I06_22655, bih:BIP78_1623, spg:SpyM3_0591, stz:SPYALAB49_000063, pchi:PC41400_10305, stz:SPYALAB49_000013, spy:SPy_1136, spy:SPy_0927, syf:Synpcc7942_2454, lai:LAC30SC_07970, spy:SPy_1125, stz:SPYALAB49_000705, stz:SPYALAB49_001673, spb:M28_Spy0334, jpo:G7058_09485, spb:M28_Spy1116, abi:Aboo_1160, spg:SpyM3_0303, spm:spyM18_1389, cace:CACET_c36640, stz:SPYALAB49_000854, spm:spyM18_0029, stz:SPYALAB49_000052, spy:SPy_0033, spm:spyM18_1642, erd:G7062_09790, cef:CE0265, stz:SPYALAB49_000333, ntr:B0W44_04475, spy:SPy_1282, stz:SPYALAB49_000060, stz:SPYALAB49_001449, salt:AO058_07370, saf:SULAZ_1426, asan:AWM72_03570, spg:SpyM3_0061, stz:SPYALAB49_000058, stz:SPYALAB49_000053, soz:Spy49_0141, ldb:Ldb2196, tav:G4V39_10830, spg:SpyM3_0845, sps:SPs0020, sds:SDEG_1223, spg:SpyM3_0584, kgy:EHF36_08190, stz:SPYALAB49_000056

Subsystem: Purine metabolism